SRR9222232.asm1 (Gibbons-Lab/2021_microbiome_course_data): Cell Wall/Membrane/Envelope Metabolism
Organism: an organism or community that the file does not name
3 reactions and 3 genes.
The model file names no subsystems; reactions are grouped by the subsystem or pathway that their identifiers have in BiGG, VMH, KEGG or MetaCyc, so a group may be only a fragment of its pathway.

reaction | equation | compartment | EC | gene rule | PMID
UDP-N-acetylglucosamine diphosphorylase | N-Acetyl-D-glucosamine 1-phosphate + UTP + H+ => Diphosphate + UDP-N-acetyl-D-glucosamine | cytosol | - | k79_60_58 | -
UDP-N-acetylglucosamine 1-carboxyvinyltransferase | Phosphoenolpyruvate + UDP-N-acetyl-D-glucosamine => Phosphate + UDP-N-acetyl-3-O-(1-carboxyvinyl)-D-glucosamine | cytosol | - | k79_65_49 | -
UDP-N-acetylglucosamine-N-acetylmuramyl-(pentapeptide)pyrophosphoryl-undecaprenol N-acetylglucosamine transferase | Undecaprenyl-diphospho-N-acetylmuramoyl-L-alanyl-gamma-D-glutamyl-L-lysyl-D-alanyl-D-alanine + UDP-N-acetyl-D-glucosamine <=> Undecaprenyl-diphospho-N-acetylmuramoyl-(N-acetylglucosamine)-L-alanyl-gamma-D-glutamyl-L-lysyl-D-alanyl-D-alanine + UDP + H+ | cytosol | - | k79_4_67 | -

Genes: k79_65_49, k79_60_58, k79_4_67